Cardiolipin Biosynthesis CL(i-14:0/i-14:0/i-12:0/a-21:0)[rac] (SMP0392829)

Organism: Homo sapiens
Category: Metabolite Pathway / Metabolic

Summary:
Cardiolipin (CL) is an important component of the inner mitochondrial membrane where it constitutes about 20% of the total lipid composition. It is essential for the optimal function of numerous enzymes that are involved in mitochondrial energy metabolism (Wikipedia). Cardiolipin biosynthesis occurs mainly in the mitochondria, but there also exists an alternative synthesis route for CDP-diacylglycerol that takes place in the endoplasmic reticulum. This second route may supplement this pathway. All membrane-localized enzymes are coloured dark green in the image. First, dihydroxyacetone phosphate (or glycerone phosphate) from glycolysis is used by the cytosolic enzyme glycerol-3-phosphate dehydrogenase [NAD(+)] to synthesize sn-glycerol 3-phosphate. Second, the mitochondrial outer membrane enzyme glycerol-3-phosphate acyltransferase esterifies an acyl-group to the sn-1 position of sn-glycerol 3-phosphate to form 1-acyl-sn-glycerol 3-phosphate (lysophosphatidic acid or LPA). Third, the enzyme 1-acyl-sn-glycerol-3-phosphate acyltransferase converts LPA into phosphatidic acid (PA or 1,2-diacyl-sn-glycerol 3-phosphate) by esterifying an acyl-group to the sn-2 position of the glycerol backbone. PA is then transferred to the inner mitochondrial membrane to continue cardiolipin synthesis. Fourth, magnesium-dependent phosphatidate cytidylyltransferase catalyzes the conversion of PA into CDP-diacylglycerol. Fifth, CDP-diacylglycerol--glycerol-3-phosphate 3-phosphatidyltransferase synthesizes phosphatidylglycerophosphate (PGP). Sixth, phosphatidylglycerophosphatase and protein-tyrosine phosphatase dephosphorylates PGP to form phosphatidylglycerol (PG). Last, cardiolipin synthase catalyzes the synthesis of cardiolipin by transferring a phosphatidyl group from a second CDP-diacylglycerol to PG. It requires a divalent metal cation cofactor.

Reactions among these elements:
1. Dihydroxyacetone phosphate + NADH => Glycerol 3-phosphate + NAD; enzyme: Glycerol-3-phosphate dehydrogenase [NAD(+)], cytoplasmic (GPD1)
2. Isotetradecanoyl-CoA + Glycerol 3-phosphate => Coenzyme A + LysoPA(i-14:0/0:0); enzyme: Glycerol-3-phosphate acyltransferase (GPAM)
3. LysoPA(i-14:0/0:0) + Isotetradecanoyl-CoA => PA(i-14:0/i-14:0) + Coenzyme A; enzyme: 1-Acyl-sn-glycerol-3-phosphate acyltransferase epsilon (AGPAT5)
4. Cytidine triphosphate + PA(i-14:0/i-14:0) => Pyrophosphate + CDP-DG(i-14:0/i-14:0); enzyme: Phosphatidate cytidylyltransferase 2 (CDS2)
5. CDP-DG(i-14:0/i-14:0) + Glycerol 3-phosphate => PGP(i-14:0/i-14:0) + Cytidine monophosphate; enzyme: CDP-diacylglycerol--glycerol-3-phosphate 3-phosphatidyltransferase, mitochondrial (PGS1)

Proteins:
Glycerol-3-phosphate dehydrogenase [NAD(+)], cytoplasmic (GPD1, P21695); 1-Acyl-sn-glycerol-3-phosphate acyltransferase epsilon (AGPAT5, Q9NUQ2); Phosphatidate cytidylyltransferase 2 (CDS2, O95674); CDP-diacylglycerol--glycerol-3-phosphate 3-phosphatidyltransferase, mitochondrial (PGS1, Q32NB8); Phosphatidylglycerophosphatase and protein-tyrosine phosphatase 1 (PTPMT1, Q8WUK0); Cardiolipin synthase (CRLS1, Q9UJA2); Glycerol-3-phosphate acyltransferase

Genes in the diagram:
GPAM

Metabolites:
CDP-DG(i-12:0/a-21:0); CDP-DG(i-14:0/i-14:0); Coenzyme A; Cytidine monophosphate; Cytidine triphosphate; Dihydroxyacetone phosphate; Glycerol 3-phosphate; Hydrogen Ion; Isotetradecanoyl-CoA; LysoPA(i-14:0/0:0); NAD; NADH; PA(i-14:0/i-14:0); PG(16:0/16:0); PGP(i-14:0/i-14:0); Phosphate; Pyrophosphate; Water

References:
PMID 16678169, PMID 21173190, PMID 22409430, PMID 16460752, PMID 24549054, PMID 7772607, PMID 14702039, PMID 17974005